One subsystem of akk_GCF_000020225.1 (Zhangjyfree/fast-mic-manuscript), a genome-scale metabolic model of an organism or community that the file does not name: 33 reactions.

1. Butanoate:CoA ligase (AMP-forming), EC 6.2.1.2, 6.2.1.3
   ATP + CoA + Butyrate => PPi + H+ + AMP + Butyryl-CoA  (cytosol)
   KEGG R01176; MetaNetX MNXR106852

2. Palmitate:CoA ligase (AMP-forming), EC 6.2.1.2, 6.2.1.3
   ATP + CoA + Palmitate => PPi + H+ + AMP + Palmitoyl-CoA  (cytosol)
   KEGG R01280; MetaNetX MNXR99153

3. FACOAL140(ISO), EC 6.2.1.2, 6.2.1.3
   ATP + CoA + fa1 => PPi + AMP + fa1coa  (cytosol)

4. FACOAL150(anteiso), EC 6.2.1.2, 6.2.1.3
   ATP + CoA + fa4 => PPi + AMP + fa4coa  (cytosol)

5. FACOAL150(ISO), EC 6.2.1.2, 6.2.1.3
   ATP + CoA + fa3 => PPi + AMP + fa3coa  (cytosol)

6. FACOAL160(ISO), EC 6.2.1.2, 6.2.1.3
   ATP + CoA + fa6 => PPi + AMP + fa6coa  (cytosol)

7. FACOAL170(anteiso), EC 6.2.1.2, 6.2.1.3
   ATP + CoA + fa12 => PPi + AMP + fa12coa  (cytosol)

8. FACOAL170(ISO), EC 6.2.1.2, 6.2.1.3
   ATP + CoA + fa11 => PPi + AMP + fa11coa  (cytosol)

9. acyl-coenzyme A ligase, EC 6.2.1.2, 6.2.1.3
   ATP + CoA + Myristic acid => PPi + H+ + AMP + Myristoyl-CoA  (cytosol)

10. fatty-acid-CoA ligase (decanoate transport via vectoral Co-A coupling), EC 6.2.1.2, 6.2.1.3
   ATP [cytosol] + CoA [cytosol] + H+ [extracellular space] + Decanoate [extracellular space] => PPi [cytosol] + 2 H+ [cytosol] + AMP [cytosol] + Decanoyl-CoA [cytosol]

11. fatty-acid-CoA ligase (dodecanoate transport via vectoral Co-A coupling), EC 6.2.1.2, 6.2.1.3
   ATP [cytosol] + CoA [cytosol] + H+ [extracellular space] + ddca [extracellular space] => PPi [cytosol] + 2 H+ [cytosol] + AMP [cytosol] + Lauroyl-CoA [cytosol]

12. fatty-acid-CoA ligase (tetradecanoate transport via vectoral Co-A coupling), EC 6.2.1.2, 6.2.1.3
   ATP [cytosol] + CoA [cytosol] + H+ [extracellular space] + Myristic acid [extracellular space] => PPi [cytosol] + 2 H+ [cytosol] + AMP [cytosol] + Myristoyl-CoA [cytosol]

13. fatty-acid-CoA ligase (tetradecenoate transport via vectoral Co-A coupling), EC 6.2.1.2, 6.2.1.3
   ATP [cytosol] + CoA [cytosol] + H+ [extracellular space] + tetradecenoate [extracellular space] => PPi [cytosol] + H+ [cytosol] + AMP [cytosol] + Tetradecenoyl-CoA [cytosol]

14. fatty-acid-CoA ligase (hexadecanoate transport via vectoral Co-A coupling), EC 6.2.1.2, 6.2.1.3
   ATP [cytosol] + CoA [cytosol] + H+ [extracellular space] + Palmitate [extracellular space] => PPi [cytosol] + 2 H+ [cytosol] + AMP [cytosol] + Palmitoyl-CoA [cytosol]

15. fatty-acid-CoA ligase (hexadecenoate transport via vectoral Co-A coupling), EC 6.2.1.2, 6.2.1.3
   ATP [cytosol] + CoA [cytosol] + H+ [extracellular space] + hexadecenoate [extracellular space] => PPi [cytosol] + H+ [cytosol] + AMP [cytosol] + Hexadecenoyl-CoA [cytosol]

16. fatty-acid-CoA ligase (octadecanoate transport via vectoral Co-A coupling), EC 6.2.1.2, 6.2.1.3
   ATP [cytosol] + CoA [cytosol] + H+ [extracellular space] + ocdca [extracellular space] => PPi [cytosol] + 2 H+ [cytosol] + AMP [cytosol] + strcoa [cytosol]

17. fatty-acid-CoA ligase (octadecenoate transport via vectoral Co-A coupling), EC 6.2.1.2, 6.2.1.3
   ATP [cytosol] + CoA [cytosol] + H+ [extracellular space] + octadecenoate [extracellular space] => PPi [cytosol] + H+ [cytosol] + AMP [cytosol] + Octadecenoyl-CoA [cytosol]

18. fatty-acid-CoA ligase (hexanoate transport via vectoral Co-A coupling), EC 6.2.1.2, 6.2.1.3
   ATP [cytosol] + CoA [cytosol] + H+ [extracellular space] + Hexanoate [extracellular space] => PPi [cytosol] + 2 H+ [cytosol] + AMP [cytosol] + Hexanoyl-CoA [cytosol]

19. fatty-acid-CoA ligase (octanoate transport via vectoral Co-A coupling), EC 6.2.1.2, 6.2.1.3
   ATP [cytosol] + CoA [cytosol] + H+ [extracellular space] + octanoate [extracellular space] => PPi [cytosol] + 2 H+ [cytosol] + AMP [cytosol] + Octanoyl-CoA [cytosol]

20. octanoyl-CoA ligase, EC 6.2.1.2, 6.2.1.3
   ATP + CoA + octanoate => PPi + H+ + AMP + Octanoyl-CoA  (cytosol)
   MetaNetX MNXR99205

21. fatty-acid--CoA ligase (octadecynoate), EC 6.2.1.2, 6.2.1.3
   ATP + CoA + octadecynoate => PPi + AMP + Octadecynoyl-CoA  (cytosol)

22. acyl-coenzyme A ligase, EC 6.2.1.2, 6.2.1.3
   ATP + CoA + ocdca => PPi + H+ + AMP + strcoa  (cytosol)
   MetaNetX MNXR99164

23. acyl-coenzyme A ligase, EC 6.2.1.2, 6.2.1.3
   ATP + CoA + ddca => PPi + H+ + AMP + Lauroyl-CoA  (cytosol)
   MetaNetX MNXR120051

24. fatty-acid--CoA ligase (decanoate), peroxisomal, EC 6.2.1.2, 6.2.1.3
   ATP + CoA + Decanoate => PPi + H+ + AMP + Decanoyl-CoA  (cytosol)
   MetaNetX MNXR118203

25. fatty-acid--CoA ligase (Iso-C16:1), EC 6.2.1.2, 6.2.1.3
   ATP + CoA + Fatty acid (Iso-C16:1) <=> PPi + H+ + AMP + Iso-C16:1 CoA  (cytosol)

26. fatty-acid--CoA ligase (anteiso-C17:1), EC 6.2.1.2, 6.2.1.3
   ATP + CoA + Fatty acid (Anteiso-C17:1) <=> PPi + H+ + AMP + Anteiso-C17:1 CoA  (cytosol)

27. fatty-acid--CoA ligase (Iso-C17:1), EC 6.2.1.2, 6.2.1.3
   ATP + CoA + Fatty acid (Iso-C17:1) <=> PPi + H+ + AMP + Iso-C17:1 CoA  (cytosol)

28. fatty-acid--CoA ligase (Iso-C14:0), EC 6.2.1.2, 6.2.1.3
   ATP + CoA + fa1 => PPi + AMP + Iso-C14:0 CoA  (cytosol)

29. fatty-acid--CoA ligase (anteiso-C15:0), EC 6.2.1.2, 6.2.1.3
   ATP + CoA + fa4 => PPi + AMP + Anteiso-C15:0 CoA  (cytosol)

30. fatty-acid--CoA ligase (Iso-C15:0), EC 6.2.1.2, 6.2.1.3
   ATP + CoA + fa3 => PPi + AMP + Iso-C15:0 CoA  (cytosol)

31. fatty-acid--CoA ligase (Iso-C16:0), EC 6.2.1.2, 6.2.1.3
   ATP + CoA + fa6 => PPi + AMP + Iso-C16:0 CoA  (cytosol)

32. fatty-acid--CoA ligase (Iso-C17:0), EC 6.2.1.2, 6.2.1.3
   ATP + CoA + fa11 => PPi + AMP + Iso-C17:0 CoA  (cytosol)

33. acyl coa transferase (c18:1(c9)), EC 6.2.1.2, 6.2.1.3
   ATP + CoA + Oleate => PPi + H+ + AMP + cis-octadec-9-enoyl-coa  (cytosol)
   MetaNetX MNXR122919

Subsystem: long-chain fatty acid activation